1196169.3 (emmamglass/PATHGENN): Biotin metabolism
Organism: Listeria monocytogenes serotype 1/2a str. 10-0933
4 reactions and 4 genes.
The model file names no subsystems; reactions are grouped by the subsystem or pathway that their identifiers have in BiGG, VMH, KEGG or MetaCyc, so a group may be only a fragment of its pathway.
The model names genes by KEGG entries, such as wci:WS105_0555. These are probably homologs, not this organism's own genes.

- BIOT + ATP -> Biotinyl-5-AMP + PPi in the cytosol. Biotin:CoA ligase (AMP-forming) (EC 6.2.1.11, 6.3.4.10, 6.3.4.11), encoded by wci:WS105_0555 or lmo:lmo1904.
- Apo-[carboxylase] + Biotinyl-5-AMP <-> AMP + 2 H+ + Holo-[carboxylase] in the cytosol. Biotinyl-5'-AMP:apo-[carboxylase] ligase (AMP-forming) (EC 6.3.4.10, 6.3.4.11, 6.3.4.15), encoded by wci:WS105_0555 or lmo:lmo1904.
- S-Adenosyl-L-methionine + Malonyl-CoA <-> Malonyl-CoA methyl ester + S-Adenosyl-homocysteine in the cytosol. S-Adenosyl-L-Methionine:Malonyl-Coa O-Methyltransferase (EC 2.1.1.197), encoded by vhr:AL538_15705.
- 7-8-Diaminononanoate + ATP + CO2 -> Dethiobiotin + ADP + Phosphate + 3 H+ in the cytosol. 7,8-Diaminononanoate:carbon-dioxide cyclo-ligase (EC 6.3.3.3), encoded by sgl:SG1466.